AGORA2 Staphylococcus haemolyticus JCSC1435: Pyrimidine catabolism
Organism: Staphylococcus haemolyticus JCSC1435
17 reactions and 11 genes.

reaction | equation | compartment | EC | gene rule | PMID
DCTPAH: dCTP aminohydrolase (dUMP-forming) | dCTP + 2 Water -> dUMP + Ammonium + Diphosphate | cytosol | - | g.652.peg.113 | -
NTD1: 5-Nucleotidase (dUMP) | dUMP + Water -> Deoxyuridine + hydrogenphosphate | cytosol | 3.1.3.5, 3.1.3.89 | g.652.peg.1670 | -
DHPM1: Dihydropyrimidinase (5, 6-Dihydrouracil) | 5,6-dihydrouracil + Water -> N-carbamoyl-beta-alaninate + proton | cytosol | 3.5.2.2 | g.652.peg.656 or g.652.peg.2044 | -
DUTPDP: DUTP Diphosphatase | dUTP + Water -> dUMP + proton + Diphosphate | cytosol | 3.6.1.-, 3.6.1.23, 3.6.1.9 | g.652.peg.1794 or g.652.peg.1799 | -
NTD2: 5-Nucleotidase (UMP) | Water + UMP -> hydrogenphosphate + Uridine | cytosol | 3.1.3.5 | g.652.peg.1670 | -
PYNP2r: Pyrimidine-Nucleoside Phosphorylase (Uracil) | hydrogenphosphate + Uridine <-> alpha-D-Ribose 1-phosphate + uracil | cytosol | 2.4.2.2, 2.4.2.3 | g.652.peg.2295 | -
PYNP1r: pyrimidine nucleoside phosphorylase cytosine | cytosine + alpha-D-Ribose 1-phosphate <-> Cytidine + hydrogenphosphate | cytosol | 2.4.2.2 | g.652.peg.2295 | -
CYTD: Cytidine Deaminase | Cytidine + Water + proton -> Ammonium + Uridine | cytosol | 3.5.4.5 | g.652.peg.113 or g.652.peg.626 | -
NTD4: 5-Nucleotidase (CMP) | CMP + Water -> Cytidine + hydrogenphosphate | cytosol | 3.1.3.5, 3.1.3.91 | g.652.peg.1670 | -
NTD5: 5-Nucleotidase (dTMP) | dTMP + Water -> hydrogenphosphate + Thymidine | cytosol | 3.1.3.35, 3.1.3.5, 3.1.3.89 | g.652.peg.1670 | -
r0236: 5, 6-Dihydrouracil:NAD+ Oxidoreductase | 5,6-dihydrouracil + Nicotinamide adenine dinucleotide -> proton + Nicotinamide adenine dinucleotide - reduced + uracil | cytosol | 1.3.1.1 | g.652.peg.716 | -
r0330: 5, 6-Dihydrothymine:NAD+ Oxidoreductase | proton + Nicotinamide adenine dinucleotide - reduced + Thymine -> 5,6-dihydrothymine + Nicotinamide adenine dinucleotide | cytosol | 1.3.1.1 | g.652.peg.716 | -
DHPM2: Dihydropyrimidinase (Dihydrothymine) | 5,6-dihydrothymine + Water -> 3-Ureidoisobutyrate + proton | cytosol | 3.5.2.2 | g.652.peg.656 or g.652.peg.2044 | -
DCMPDAi: dCMP deaminase irreversible | dCMP + Water + proton -> dUMP + Ammonium | cytosol | - | g.652.peg.78 | -
DCYTD: Deoxycytidine Deaminase | Deoxycytidine + Water + proton -> Deoxyuridine + Ammonium | cytosol | 3.5.4.5 | g.652.peg.113 or g.652.peg.626 | -
NTD3: 5-Nucleotidase (dCMP) | dCMP + Water -> Deoxycytidine + hydrogenphosphate | cytosol | 3.1.3.5, 3.1.3.89 | g.652.peg.1670 | -
r0377: ATP:Deoxycitidine 5-Phosphotransferase | ATP + Deoxycytidine -> ADP + dCMP + proton | cytosol | 2.7.1.74 | g.652.peg.1707 | -